Pathway: Metabolic pathways - Microvirga thermotolerans (part 4 of 8)
KEGG pathway mico01100
Organism: Microvirga thermotolerans (Prokaryotes > Bacteria > Alphaproteobacteria > Microvirga)
The steps and any description are KEGG's general ones. This genome's genes are matched to them by orthology.

Pimeloyl-ACP biosynthesis, BioC-BioH pathway, malonyl-ACP => pimeloyl-ACP (module M00572, partly present)
(7) 3-Ketopimeloyl-[acp] methyl ester <=> 3-Hydroxypimeloyl-[acp] methyl ester. 3-Ketopimeloyl-[acp] methyl ester + NADPH + H+ <=> 3-Hydroxypimeloyl-[acp] methyl ester + NADP+ (R10120, EC 1.1.1.100). Catalysed by 3-oxoacyl-[acyl-carrier protein] reductase: GDR74_01905, GDR74_02280, GDR74_08005, fabG, GDR74_16600.
(8) 3-Hydroxypimeloyl-[acp] methyl ester <=> Enoylpimeloyl-[acp] methyl ester. 3-Hydroxypimeloyl-[acp] methyl ester <=> Enoylpimeloyl-[acp] methyl ester + H2O (R10121, EC 4.2.1.59). Catalysed by 3-hydroxyacyl-[acyl-carrier-protein] dehydratase: GDR74_01890, fabZ.
(9) Enoylpimeloyl-[acp] methyl ester <=> Pimeloyl-[acyl-carrier protein] methyl ester. Enoylpimeloyl-[acp] methyl ester + NADPH + H+ <=> Pimeloyl-[acyl-carrier protein] methyl ester + NADP+ (R10122, EC 1.3.1.10). Catalysed by enoyl-[acyl-carrier protein] reductase I: fabI.
(10) Pimeloyl-[acyl-carrier protein] methyl ester <=> Pimeloyl-[acyl-carrier protein]. Reaction R09725. No gene is listed for this step.

Phenylacetate degradation, phenylaxetate => acetyl-CoA/succinyl-CoA (module M00878, partly present)
(1) Phenylacetic acid <=> Phenylacetyl-CoA. ATP + Phenylacetic acid + CoA <=> AMP + Diphosphate + Phenylacetyl-CoA (R02539, EC 6.2.1.30). Catalysed by phenylacetate-CoA ligase: paaF (GDR74_04990).
(2) Phenylacetyl-CoA <=> 2-(1,2-Epoxy-1,2-dihydrophenyl)acetyl-CoA. Phenylacetyl-CoA + Oxygen + NADPH + H+ <=> 2-(1,2-Epoxy-1,2-dihydrophenyl)acetyl-CoA + H2O + NADP+ (R09838, EC 1.14.13.149). Catalysed by ring-1,2-phenylacetyl-CoA epoxidase subunit PaaA: paaA (GDR74_04955), GDR74_04980; ring-1,2-phenylacetyl-CoA epoxidase subunit PaaB: GDR74_04960; ring-1,2-phenylacetyl-CoA epoxidase subunit PaaC: paaC (GDR74_04965); ring-1,2-phenylacetyl-CoA epoxidase subunit PaaD: paaJ (GDR74_04970); ring-1,2-phenylacetyl-CoA epoxidase subunit PaaE: paaK (GDR74_04975).
(3) 2-(1,2-Epoxy-1,2-dihydrophenyl)acetyl-CoA <=> 2-Oxepin-2(3H)-ylideneacetyl-CoA (R09837, EC 5.3.3.18). Catalysed by 2-(1,2-epoxy-1,2-dihydrophenyl)acetyl-CoA isomerase: GDR74_05000, GDR74_12880.
(4) 2-Oxepin-2(3H)-ylideneacetyl-CoA <=> 3-Oxo-5,6-dehydrosuberyl-CoA semialdehyde. 2-Oxepin-2(3H)-ylideneacetyl-CoA + H2O <=> 3-Oxo-5,6-dehydrosuberyl-CoA semialdehyde (R09836, EC 3.3.2.12). Catalysed by oxepin-CoA hydrolase / 3-oxo-5,6-dehydrosuberyl-CoA semialdehyde dehydrogenase: paaZ (GDR74_04945).
(5) 3-Oxo-5,6-dehydrosuberyl-CoA semialdehyde <=> 3-Oxo-5,6-dehydrosuberyl-CoA. 3-Oxo-5,6-dehydrosuberyl-CoA semialdehyde + NADP+ + H2O <=> 3-Oxo-5,6-dehydrosuberyl-CoA + NADPH + H+ (R09820, EC 1.2.1.91). Catalysed by oxepin-CoA hydrolase / 3-oxo-5,6-dehydrosuberyl-CoA semialdehyde dehydrogenase: paaZ.
(6) 3-Oxo-5,6-dehydrosuberyl-CoA <=> 5-Carboxy-2-pentenoyl-CoA. 3-Oxo-5,6-dehydrosuberyl-CoA + CoA <=> 5-Carboxy-2-pentenoyl-CoA + Acetyl-CoA (R09839, EC 2.3.1.223). Catalysed by 2-(1,2-epoxy-1,2-dihydrophenyl)acetyl-CoA isomerase: GDR74_05000, GDR74_12880.
(7) 5-Carboxy-2-pentenoyl-CoA <=> (3S)-3-Hydroxyadipyl-CoA. 5-Carboxy-2-pentenoyl-CoA + H2O <=> (3S)-3-Hydroxyadipyl-CoA (R06942, EC 4.2.1.17). Catalysed by enoyl-CoA hydratase: GDR74_18045; 3-hydroxyacyl-CoA dehydrogenase / enoyl-CoA hydratase / 3-hydroxybutyryl-CoA epimerase: GDR74_04650.
(8) (3S)-3-Hydroxyadipyl-CoA <=> 3-Oxoadipyl-CoA. (3S)-3-Hydroxyadipyl-CoA + NAD+ <=> 3-Oxoadipyl-CoA + NADH + H+ (R06941, EC 1.1.1.157, 1.1.1.35). Catalysed by 3-hydroxybutyryl-CoA dehydrogenase: GDR74_03395; 3-hydroxyacyl-CoA dehydrogenase / enoyl-CoA hydratase / 3-hydroxybutyryl-CoA epimerase: GDR74_04650.
(9) 3-Oxoadipyl-CoA <=> Succinyl-CoA. Reaction R00829. No gene is listed for this step.

Leucine degradation, leucine => acetoacetate + acetyl-CoA (module M00036, partly present)
(1) L-Leucine <=> 4-Methyl-2-oxopentanoate. L-Leucine + 2-Oxoglutarate <=> 4-Methyl-2-oxopentanoate + L-Glutamate (R01090, EC 2.6.1.42). Catalysed by branched-chain amino acid aminotransferase: GDR74_06875, GDR74_14105.
(2) 4-Methyl-2-oxopentanoate + Enzyme N6-(lipoyl)lysine => [Dihydrolipoyllysine-residue (2-methylpropanoyl)transferase] S-(3-methylbutanoyl)dihydrolipoyllysine. 4-Methyl-2-oxopentanoate + Thiamin diphosphate <=> 3-Methyl-1-hydroxybutyl-ThPP + CO2 (R07601, EC 1.2.4.4). Catalysed by 2-oxoisovalerate dehydrogenase E1 component subunit alpha: GDR74_15420; 2-oxoisovalerate dehydrogenase E1 component subunit beta: GDR74_15415. Then: 3-Methyl-1-hydroxybutyl-ThPP + Enzyme N6-(lipoyl)lysine <=> [Dihydrolipoyllysine-residue (2-methylpropanoyl)transferase] S-(3-methylbutanoyl)dihydrolipoyllysine + Thiamin diphosphate (R07602, EC 1.2.4.4). Catalysed by 2-oxoisovalerate dehydrogenase E1 component subunit alpha: GDR74_15420; 2-oxoisovalerate dehydrogenase E1 component subunit beta: GDR74_15415.
(3) [Dihydrolipoyllysine-residue (2-methylpropanoyl)transferase] S-(3-methylbutanoyl)dihydrolipoyllysine <=> 3-Methylbutanoyl-CoA + Enzyme N6-(dihydrolipoyl)lysine. 3-Methylbutanoyl-CoA + Enzyme N6-(dihydrolipoyl)lysine <=> CoA + [Dihydrolipoyllysine-residue (2-methylpropanoyl)transferase] S-(3-methylbutanoyl)dihydrolipoyllysine (R04097, EC 2.3.1.168). Catalysed by 2-oxoisovalerate dehydrogenase E2 component (dihydrolipoyl transacylase): GDR74_15410.
(4) Enzyme N6-(dihydrolipoyl)lysine <=> Enzyme N6-(lipoyl)lysine. Reaction R07618 (GDR74_02555, lpdA), as in step 6 of module M00009.
(5) From the product of step 3: 3-Methylbutanoyl-CoA <=> 3-Methylcrotonyl-CoA. 3-Methylbutanoyl-CoA + FAD <=> 3-Methylcrotonyl-CoA + FADH2 (R04095, EC 1.3.8.4, 1.3.8.7). Catalysed by acyl-CoA dehydrogenase: GDR74_09790; isovaleryl-CoA dehydrogenase: GDR74_11325.
(6) 3-Methylcrotonyl-CoA <=> 3-Methylglutaconyl-CoA. ATP + 3-Methylcrotonyl-CoA + HCO3- <=> ADP + Orthophosphate + 3-Methylglutaconyl-CoA (R04138, EC 6.4.1.4). Catalysed by 3-methylcrotonyl-CoA carboxylase alpha subunit: GDR74_10865; 3-methylcrotonyl-CoA carboxylase beta subunit: GDR74_11295.
(7) 3-Methylglutaconyl-CoA <=> (S)-3-Hydroxy-3-methylglutaryl-CoA. Reaction R02085. No gene is listed for this step.
(8) (S)-3-Hydroxy-3-methylglutaryl-CoA <=> Acetoacetate. Reaction R01360. No gene is listed for this step.

Cobalamin biosynthesis, cobyrinate a,c-diamide => cobalamin (module M00122, partly present)
(1) Cob(II)yrinate a,c diamide <=> Adenosyl cobyrinate a,c diamide. 2 ATP + 2 Cob(II)yrinate a,c diamide + [Reduced NADPH---hemoprotein reductase] <=> 2 Triphosphate + 2 Adenosyl cobyrinate a,c diamide + [Oxidized NADPH---hemoprotein reductase] (R12184, EC 2.5.1.17). Catalysed by cob(I)alamin adenosyltransferase: GDR74_03415.
(2) Adenosyl cobyrinate a,c diamide <=> Adenosyl cobyrinate hexaamide. Adenosyl cobyrinate a,c diamide + 4 L-Glutamine + 4 ATP + 4 H2O <=> Adenosyl cobyrinate hexaamide + 4 L-Glutamate + 4 Orthophosphate + 4 ADP (R05225, EC 6.3.5.10). Catalysed by adenosylcobyric acid synthase: GDR74_04340.
(3) Adenosyl cobyrinate hexaamide <=> Adenosyl cobinamide. Reaction R07302. No gene is listed for this step.
(4) Adenosyl cobinamide <=> Adenosyl cobinamide phosphate. Adenosyl cobinamide + ATP <=> Adenosyl cobinamide phosphate + ADP (R05221, EC 2.7.1.156). Catalysed by adenosylcobinamide kinase / adenosylcobinamide-phosphate guanylyltransferase: cobU (GDR74_04345). Alternatively: Adenosyl cobinamide + GTP <=> Adenosyl cobinamide phosphate + GDP (R06558, EC 2.7.1.156). Catalysed by adenosylcobinamide kinase / adenosylcobinamide-phosphate guanylyltransferase: cobU.
(5) Adenosyl cobinamide phosphate <=> Adenosine-GDP-cobinamide. Adenosyl cobinamide phosphate + GTP <=> Adenosine-GDP-cobinamide + Diphosphate (R05222, EC 2.7.7.62). Catalysed by adenosylcobinamide kinase / adenosylcobinamide-phosphate guanylyltransferase: cobU.
(6) New starting compound: Dimethylbenzimidazole <=> N1-(5-Phospho-alpha-D-ribosyl)-5,6-dimethylbenzimidazole. Nicotinate D-ribonucleotide + Dimethylbenzimidazole <=> Nicotinate + N1-(5-Phospho-alpha-D-ribosyl)-5,6-dimethylbenzimidazole + H+ (R04148, EC 2.4.2.21). Catalysed by nicotinate-nucleotide--dimethylbenzimidazole phosphoribosyltransferase: cobT (GDR74_12895).
(7) N1-(5-Phospho-alpha-D-ribosyl)-5,6-dimethylbenzimidazole <=> alpha-Ribazole. Reaction R04594. No gene is listed for this step.
(8) Adenosine-GDP-cobinamide + alpha-Ribazole <=> Cobamide coenzyme. Cobamide coenzyme + GMP <=> Adenosine-GDP-cobinamide + alpha-Ribazole (R05223, EC 2.7.8.26). Catalysed by adenosylcobinamide-GDP ribazoletransferase: cobS (GDR74_12900).

Lysine degradation, bacteria, L-lysine => glutarate => succinate/acetyl-CoA (module M00957, partly present)
(1) L-Lysine <=> 5-Aminopentanamide. Reaction R00449. No gene is listed for this step.
(2) 5-Aminopentanamide <=> 5-Aminopentanoate. Reaction R02273. No gene is listed for this step.
(3) 5-Aminopentanoate <=> 5-Oxopentanoate. 5-Aminopentanoate + 2-Oxoglutarate <=> 5-Oxopentanoate + L-Glutamate (R02274, EC 2.6.1.48). Catalysed by 4-aminobutyrate aminotransferase / (S)-3-amino-2-methylpropionate transaminase / 5-aminovalerate transaminase: gabT (GDR74_15535).
(4) 5-Oxopentanoate <=> Glutarate. 5-Oxopentanoate + NAD+ + H2O <=> Glutarate + NADH + H+ (R02401, EC 1.2.1.20). Catalysed by succinate-semialdehyde dehydrogenase / glutarate-semialdehyde dehydrogenase: GDR74_00270, GDR74_00655, GDR74_15530.
(5) Glutarate + 2-Oxoglutarate <=> (S)-2-Hydroxyglutarate + Succinate. Reaction R12216. No gene is listed for this step.
(6) (S)-2-Hydroxyglutarate <=> 2-Oxoglutarate. Reaction R12217. No gene is listed for this step.
(7) From the product of step 4: Glutarate <=> Glutaryl-CoA. Glutarate + Succinyl-CoA <=> Glutaryl-CoA + Succinate (R13035, EC 2.8.3.-). Catalysed by glutaryl-CoA transferase: GDR74_03195.
(8) Glutaryl-CoA <=> Crotonoyl-CoA. Glutaryl-CoA + Electron-transferring flavoprotein <=> Crotonoyl-CoA + Reduced electron-transferring flavoprotein + CO2 (R02488, EC 1.3.8.6). Catalysed by glutaryl-CoA dehydrogenase: GDR74_03190.
(9) Crotonoyl-CoA <=> (S)-3-Hydroxybutanoyl-CoA. Reaction R03026 (GDR74_18045, GDR74_04650), as in step 26 of module M00087.
(10) (S)-3-Hydroxybutanoyl-CoA <=> Acetoacetyl-CoA. Reaction R01975 (GDR74_04650, GDR74_04940), as in step 27 of module M00087.
(11) Acetoacetyl-CoA <=> Acetyl-CoA. Reaction R00238 (GDR74_02645, GDR74_04645, GDR74_17030), as in step 28 of module M00087.

Shikimate pathway, phosphoenolpyruvate + erythrose-4P => chorismate (module M00022, partly present)
(1) Phosphoenolpyruvate + D-Erythrose 4-phosphate <=> 2-Dehydro-3-deoxy-D-arabino-heptonate 7-phosphate. Phosphoenolpyruvate + D-Erythrose 4-phosphate + H2O <=> 2-Dehydro-3-deoxy-D-arabino-heptonate 7-phosphate + Orthophosphate (R01826, EC 2.5.1.54). Catalysed by 3-deoxy-7-phosphoheptulonate synthase: GDR74_12790.
(2) 2-Dehydro-3-deoxy-D-arabino-heptonate 7-phosphate <=> 3-Dehydroquinate. Reaction R03083. No gene is listed for this step.
(3) 3-Dehydroquinate <=> 3-Dehydroshikimate. 3-Dehydroquinate <=> 3-Dehydroshikimate + H2O (R03084, EC 4.2.1.10). Catalysed by 3-dehydroquinate dehydratase II: aroQ (GDR74_08995).
(4) 3-Dehydroshikimate <=> Shikimate. Shikimate + NADP+ <=> 3-Dehydroshikimate + NADPH + H+ (R02413, EC 1.1.1.25). Catalysed by shikimate dehydrogenase: GDR74_01325.
(5) Shikimate <=> Shikimate 3-phosphate. ATP + Shikimate <=> ADP + Shikimate 3-phosphate (R02412, EC 2.7.1.71). Catalysed by shikimate kinase: GDR74_17355.
(6) Shikimate 3-phosphate <=> 5-O-(1-Carboxyvinyl)-3-phosphoshikimate. Phosphoenolpyruvate + Shikimate 3-phosphate <=> Orthophosphate + 5-O-(1-Carboxyvinyl)-3-phosphoshikimate (R03460, EC 2.5.1.19). Catalysed by 3-phosphoshikimate 1-carboxyvinyltransferase: aroA (GDR74_15730).
(7) 5-O-(1-Carboxyvinyl)-3-phosphoshikimate <=> Chorismate. 5-O-(1-Carboxyvinyl)-3-phosphoshikimate <=> Chorismate + Orthophosphate (R01714, EC 4.2.3.5). Catalysed by chorismate synthase: aroC (GDR74_06440).

De novo pyrimidine biosynthesis, glutamine (+ PRPP) => UMP (module M00051, partly present)
(1) L-Glutamine <=> Carbamoyl phosphate. 2 ATP + L-Glutamine + HCO3- + H2O <=> 2 ADP + Orthophosphate + L-Glutamate + Carbamoyl phosphate (R00575, EC 6.3.5.5). Catalysed by carbamoyl-phosphate synthase large subunit: carB (GDR74_13900); carbamoyl-phosphate synthase small subunit: carA (GDR74_13880).
(2) Carbamoyl phosphate <=> N-Carbamoyl-L-aspartate. Carbamoyl phosphate + L-Aspartate <=> Orthophosphate + N-Carbamoyl-L-aspartate (R01397, EC 2.1.3.2). Catalysed by aspartate carbamoyltransferase catalytic subunit: GDR74_10655.
(3) N-Carbamoyl-L-aspartate <=> (S)-Dihydroorotate. (S)-Dihydroorotate + H2O <=> N-Carbamoyl-L-aspartate (R01993, EC 3.5.2.3). Catalysed by dihydroorotase: GDR74_06345, GDR74_10650.
(4) (S)-Dihydroorotate <=> Orotate. (S)-Dihydroorotate + Quinone <=> Orotate + Hydroquinone (R01868, EC 1.3.5.2). Catalysed by dihydroorotate dehydrogenase: GDR74_04560.
(5) Orotate + 5-Phospho-alpha-D-ribose 1-diphosphate <=> Orotidine 5'-phosphate. Orotidine 5'-phosphate + Diphosphate <=> Orotate + 5-Phospho-alpha-D-ribose 1-diphosphate (R01870, EC 2.4.2.10). Catalysed by orotate phosphoribosyltransferase: GDR74_08100.
(6) Orotidine 5'-phosphate <=> UMP. Orotidine 5'-phosphate <=> UMP + CO2 (R00965, EC 4.1.1.23). Catalysed by orotidine-5'-phosphate decarboxylase: pyrF (GDR74_15845).

Pyrimidine deoxyribonucleotide biosynthesis, UDP => dTTP (module M00938, partly present)
(1) UDP <=> dUDP. Reaction R02018 (GDR74_08955), as in step 7 of module M00053.
(2) dUDP <=> dUTP. Reaction R02331 (GDR74_08485), as in step 8 of module M00053.
(3) dUTP <=> dUMP. dUTP + H2O <=> dUMP + Diphosphate (R02100, EC 3.6.1.23). Catalysed by dUTP diphosphatase: GDR74_18015.
(4) dUMP <=> dTMP. dUMP + 5,10-Methylenetetrahydrofolate <=> Dihydrofolate + dTMP (R02101, EC 2.1.1.45). Catalysed by thymidylate synthase: GDR74_07140.
(5) dTMP <=> dTDP. ATP + dTMP <=> ADP + dTDP (R02094, EC 2.7.4.9). Catalysed by dTMP kinase: GDR74_09635.
(6) dTDP <=> dTTP. ATP + dTDP <=> ADP + dTTP (R02093, EC 2.7.4.6). Catalysed by nucleoside-diphosphate kinase: GDR74_08485.

PreQ1 biosynthesis, GTP => 7-Aminomethyl-7-deazaguanine (module M00988, partly present)
(1) GTP <=> Formamidopyrimidine nucleoside triphosphate. Reaction R00428 (GDR74_00680, folE), as in step 1 of module M00126.
(2) Formamidopyrimidine nucleoside triphosphate <=> 2,5-Diaminopyrimidine nucleoside triphosphate. Reaction R05046 (GDR74_00680, folE), as in step 2 of module M00126.
(3) 2,5-Diaminopyrimidine nucleoside triphosphate <=> 2,5-Diamino-6-(5'-triphosphoryl-3',4'-trihydroxy-2'-oxopentyl)-amino-4-oxopyrimidine. Reaction R05048 (GDR74_00680, folE), as in step 3 of module M00126.
(4) 2,5-Diamino-6-(5'-triphosphoryl-3',4'-trihydroxy-2'-oxopentyl)-amino-4-oxopyrimidine <=> 7,8-Dihydroneopterin 3'-triphosphate. Reaction R04639 (GDR74_00680, folE), as in step 4 of module M00126.
(5) 7,8-Dihydroneopterin 3'-triphosphate <=> 6-Carboxy-5,6,7,8-tetrahydropterin. 7,8-Dihydroneopterin 3'-triphosphate + H2O <=> 6-Carboxy-5,6,7,8-tetrahydropterin + Acetaldehyde + Triphosphate (R09959, EC 4.1.2.50). Catalysed by 6-pyruvoyltetrahydropterin/6-carboxytetrahydropterin synthase: GDR74_00685.
(6) 6-Carboxy-5,6,7,8-tetrahydropterin <=> 7-Carboxy-7-carbaguanine. Reaction R10002. No gene is listed for this step.
(7) 7-Carboxy-7-carbaguanine <=> 7-Cyano-7-carbaguanine. Reaction R09978. No gene is listed for this step.
(8) 7-Cyano-7-carbaguanine <=> 7-Aminomethyl-7-carbaguanine. 7-Aminomethyl-7-carbaguanine + 2 NADP+ <=> 7-Cyano-7-carbaguanine + 2 NADPH + 2 H+ (R07605, EC 1.7.1.13). Catalysed by 7-cyano-7-deazaguanine reductase: queF (GDR74_09465).

Tyrosine degradation, tyrosine => homogentisate (module M00044, partly present)
(1) L-Tyrosine <=> 3-(4-Hydroxyphenyl)pyruvate. L-Tyrosine + 2-Oxoglutarate <=> 3-(4-Hydroxyphenyl)pyruvate + L-Glutamate (R00734, EC 2.6.1.1, 2.6.1.9). Catalysed by aspartate aminotransferase: GDR74_13955; histidinol-phosphate aminotransferase: GDR74_17325.
(2) 3-(4-Hydroxyphenyl)pyruvate <=> Homogentisate. 3-(4-Hydroxyphenyl)pyruvate + Oxygen <=> Homogentisate + CO2 (R02521, EC 1.13.11.27). Catalysed by 4-hydroxyphenylpyruvate dioxygenase: hppD (GDR74_08065).
(3) Homogentisate <=> 4-Maleylacetoacetate. Homogentisate + Oxygen <=> 4-Maleylacetoacetate (R02519, EC 1.13.11.5). Catalysed by homogentisate 1,2-dioxygenase: GDR74_10770.
(4) 4-Maleylacetoacetate <=> 4-Fumarylacetoacetate (R03181, EC 5.2.1.2). Catalysed by maleylacetoacetate isomerase: maiA (GDR74_08060).
(5) 4-Fumarylacetoacetate <=> Acetoacetate + Fumarate. Acetoacetate + Fumarate <=> 4-Fumarylacetoacetate + H2O (R01364, EC 3.7.1.2). Catalysed by fumarylacetoacetase: fahA (GDR74_10765); fumarylacetoacetate (FAA) hydrolase: GDR74_08040.

Ubiquinone biosynthesis, prokaryotes, chorismate (+ polyprenyl-PP) => ubiquinol (module M00117, partly present)
(1) Chorismate <=> 4-Hydroxybenzoate. Reaction R01302. No gene is listed for this step.
(2) 4-Hydroxybenzoate + all-trans-Polyprenyl diphosphate <=> 4-Hydroxy-3-polyprenylbenzoate. all-trans-Polyprenyl diphosphate + 4-Hydroxybenzoate <=> 4-Hydroxy-3-polyprenylbenzoate + Diphosphate (R05000, EC 2.5.1.39). Catalysed by 4-hydroxybenzoate polyprenyltransferase: GDR74_05625.
(3) 4-Hydroxy-3-polyprenylbenzoate <=> 2-Polyprenylphenol. Reaction R04985. No gene is listed for this step.
(4) 2-Polyprenylphenol <=> 2-Polyprenyl-6-hydroxyphenol. Reaction R08768. No gene is listed for this step.
(5) 2-Polyprenyl-6-hydroxyphenol <=> 2-Polyprenyl-6-methoxyphenol. 2-Polyprenyl-6-hydroxyphenol + S-Adenosyl-L-methionine <=> 2-Polyprenyl-6-methoxyphenol + S-Adenosyl-L-homocysteine (R08769, EC 2.1.1.222). Catalysed by 2-polyprenyl-6-hydroxyphenyl methylase / 3-demethylubiquinone-9 3-methyltransferase: ubiG (GDR74_17170).
(6) 2-Polyprenyl-6-methoxyphenol <=> 2-Methoxy-6-all-trans-polyprenyl-1,4-benzoquinol. 2-Polyprenyl-6-methoxyphenol + Oxygen <=> 2-Methoxy-6-all-trans-polyprenyl-1,4-benzoquinol + H2O (R12658, EC 1.14.13.-). Catalysed by 2-octaprenyl-6-methoxyphenol hydroxylase: GDR74_01520, GDR74_09695.
(7) 2-Methoxy-6-all-trans-polyprenyl-1,4-benzoquinol <=> 5-Methoxy-2-methyl-3-(all-trans-polyprenyl)benzene-1,4-diol. S-Adenosyl-L-methionine + 2-Methoxy-6-all-trans-polyprenyl-1,4-benzoquinol <=> S-Adenosyl-L-homocysteine + 5-Methoxy-2-methyl-3-(all-trans-polyprenyl)benzene-1,4-diol (R09737, EC 2.1.1.201). Catalysed by demethylmenaquinone methyltransferase / 2-methoxy-6-polyprenyl-1,4-benzoquinol methylase: ubiE (GDR74_18030).
(8) 5-Methoxy-2-methyl-3-(all-trans-polyprenyl)benzene-1,4-diol <=> 3-Demethylubiquinol. Reaction R12067. No gene is listed for this step.
(9) 3-Demethylubiquinol <=> Ubiquinol. S-Adenosyl-L-methionine + 3-Demethylubiquinol <=> S-Adenosyl-L-homocysteine + Ubiquinol (R12657, EC 2.1.1.64). Catalysed by 2-polyprenyl-6-hydroxyphenyl methylase / 3-demethylubiquinone-9 3-methyltransferase: ubiG.

Pyridoxal phosphate biosynthesis, erythrose-4P => pyridoxal-P (module M00124, partly present)
(1) D-Erythrose 4-phosphate <=> 4-Phospho-D-erythronate. Reaction R01825. No gene is listed for this step.
(2) 4-Phospho-D-erythronate <=> 2-Oxo-3-hydroxy-4-phosphobutanoate. Reaction R04210. No gene is listed for this step.
(3) 2-Oxo-3-hydroxy-4-phosphobutanoate <=> O-Phospho-4-hydroxy-L-threonine. O-Phospho-4-hydroxy-L-threonine + 2-Oxoglutarate <=> 2-Oxo-3-hydroxy-4-phosphobutanoate + L-Glutamate (R05085, EC 2.6.1.52). Catalysed by phosphoserine aminotransferase: GDR74_04215.
(4) O-Phospho-4-hydroxy-L-threonine <=> 2-Amino-3-oxo-4-phosphonooxybutyrate. O-Phospho-4-hydroxy-L-threonine + NAD+ <=> 2-Amino-3-oxo-4-phosphonooxybutyrate + NADH + H+ (R05681, EC 1.1.1.262). Catalysed by 4-hydroxythreonine-4-phosphate dehydrogenase: pdxA (GDR74_08180).
(5) 2-Amino-3-oxo-4-phosphonooxybutyrate <=> 3-Amino-2-oxopropyl phosphate. 2-Amino-3-oxo-4-phosphonooxybutyrate <=> 3-Amino-2-oxopropyl phosphate + CO2 (R07406, EC 1.1.1.262). Catalysed by 4-hydroxythreonine-4-phosphate dehydrogenase: pdxA.
(6) 3-Amino-2-oxopropyl phosphate <=> Pyridoxine phosphate. 3-Amino-2-oxopropyl phosphate + 1-Deoxy-D-xylulose 5-phosphate <=> Pyridoxine phosphate + Orthophosphate + 2 H2O (R05838, EC 2.6.99.2). Catalysed by pyridoxine 5-phosphate synthase: GDR74_10450.
(7) Pyridoxine phosphate <=> Pyridoxal phosphate. Pyridoxine phosphate + Oxygen <=> Hydrogen peroxide + Pyridoxal phosphate (R00278, EC 1.4.3.5). Catalysed by pyridoxamine 5'-phosphate oxidase: pdxH (GDR74_06410).

Methylcitrate cycle (module M00982, partly present)
(1) Oxaloacetate + Propanoyl-CoA <=> 2-Methylcitrate. Reaction R00931. No gene is listed for this step.
(2) 2-Methylcitrate <=> 2-Methyl-trans-aconitate. Reaction R11263. No gene is listed for this step.
(3) 2-Methyl-trans-aconitate <=> (Z)-But-2-ene-1,2,3-tricarboxylate. Reaction R11264. No gene is listed for this step.
(4) (Z)-But-2-ene-1,2,3-tricarboxylate <=> (2S,3R)-3-Hydroxybutane-1,2,3-tricarboxylate. (2S,3R)-3-Hydroxybutane-1,2,3-tricarboxylate <=> (Z)-But-2-ene-1,2,3-tricarboxylate + H2O (R04425, EC 4.2.1.99). Catalysed by aconitate hydratase A / 2-methylisocitrate dehydratase: acnA.
(5) (2S,3R)-3-Hydroxybutane-1,2,3-tricarboxylate <=> Succinate. (2S,3R)-3-Hydroxybutane-1,2,3-tricarboxylate <=> Pyruvate + Succinate (R00409, EC 4.1.3.30). Catalysed by isocitrate/methylisocitrate lyase: aceA.
(6) Succinate <=> Fumarate. Reaction R02164 (GDR74_02500, sdhB, sdhC, sdhD), as in step 8 of module M00009.
(7) Fumarate <=> (S)-Malate. Reaction R01082 (fumC), as in step 9 of module M00009.
(8) (S)-Malate <=> Oxaloacetate. Reaction R00342 (mdh), as in step 10 of module M00009.

Denitrification, nitrate => nitrogen (module M00529, partly present)
(1) Nitrate <=> Nitrite. Reaction R00798. No gene is listed for this step.
(2) Nitrite <=> Nitric oxide. Nitric oxide + H2O + Ferricytochrome c <=> Nitrite + Ferrocytochrome c + H+ (R00783, EC 1.7.2.1). Catalysed by nitrite reductase (NO-forming): nirK (GDR74_00600). Alternatively: Nitric oxide + H2O + Oxidized azurin <=> Nitrite + Reduced azurin + H+ (R00785, EC 1.7.2.1). Catalysed by nitrite reductase (NO-forming): nirK.
(3) Nitric oxide <=> Nitrous oxide. 2 Nitric oxide + 2 Ferrocytochrome c + 2 H+ <=> Nitrous oxide + 2 Ferricytochrome c + H2O (R00294, EC 1.7.2.5). Catalysed by nitric oxide reductase subunit C: GDR74_00575; nitric oxide reductase subunit B: GDR74_00580.
(4) Nitrous oxide <=> Nitrogen. Nitrogen + 2 Ferricytochrome c + H2O <=> Nitrous oxide + 2 Ferrocytochrome c + 2 H+ (R02804, EC 1.7.2.4). Catalysed by nitrous-oxide reductase: nosZ (GDR74_00450).

Galactonate degradation, De Ley-Doudoroff pathway, galactonate => glycerate-3P (module M00552, partly present)
(1) D-Galactonate <=> 2-Dehydro-3-deoxy-D-galactonate. Reaction R03033. No gene is listed for this step.
(2) 2-Dehydro-3-deoxy-D-galactonate <=> 2-Dehydro-3-deoxy-6-phospho-D-galactonate. ATP + 2-Dehydro-3-deoxy-D-galactonate <=> ADP + 2-Dehydro-3-deoxy-6-phospho-D-galactonate (R03387, EC 2.7.1.58). Catalysed by 2-dehydro-3-deoxygalactonokinase: GDR74_15150.
(3) 2-Dehydro-3-deoxy-6-phospho-D-galactonate <=> D-Glyceraldehyde 3-phosphate. 2-Dehydro-3-deoxy-6-phospho-D-galactonate <=> Pyruvate + D-Glyceraldehyde 3-phosphate (R01064, EC 4.1.2.21). Catalysed by 2-dehydro-3-deoxyphosphogalactonate aldolase: GDR74_09910.
(4) D-Glyceraldehyde 3-phosphate <=> 3-Phospho-D-glyceroyl phosphate. Reaction R01061 (gap), as in step 6 of module M00001.
(5) 3-Phospho-D-glyceroyl phosphate <=> 3-Phospho-D-glycerate. Reaction R01512 (pgk), as in step 7 of module M00001.

Semi-phosphorylative Entner-Doudoroff pathway, gluconate => glycerate-3P (module M00308, partly present)
(1) D-Gluconic acid <=> 2-Dehydro-3-deoxy-D-gluconate. Reaction R01538. No gene is listed for this step.
(2) 2-Dehydro-3-deoxy-D-gluconate <=> 2-Dehydro-3-deoxy-6-phospho-D-gluconate. ATP + 2-Dehydro-3-deoxy-D-gluconate <=> ADP + 2-Dehydro-3-deoxy-6-phospho-D-gluconate (R01541, EC 2.7.1.45). Catalysed by 2-dehydro-3-deoxygluconokinase: GDR74_14380.
(3) 2-Dehydro-3-deoxy-6-phospho-D-gluconate <=> D-Glyceraldehyde 3-phosphate + Pyruvate (R05605, EC 4.1.2.14). Catalysed by 2-dehydro-3-deoxyphosphogluconate aldolase / (4S)-4-hydroxy-2-oxoglutarate aldolase: eda (GDR74_03560).
(4) D-Glyceraldehyde 3-phosphate <=> 3-Phospho-D-glyceroyl phosphate. Reaction R01061 (gap), as in step 6 of module M00001.
(5) 3-Phospho-D-glyceroyl phosphate <=> 3-Phospho-D-glycerate. Reaction R01512 (pgk), as in step 7 of module M00001.

UDP-ManNAc3NAcA biosynthesis, UDP-GlcNAc => UDP-ManNAc3NAcA (module M01035, partly present)
(1) UDP-N-acetyl-alpha-D-glucosamine <=> UDP-N-acetyl-2-amino-2-deoxy-D-glucuronate. UDP-N-acetyl-alpha-D-glucosamine + 2 NAD+ + H2O <=> UDP-N-acetyl-2-amino-2-deoxy-D-glucuronate + 2 NADH + 2 H+ (R00421, EC 1.1.1.136). Catalysed by UDP-N-acetyl-D-glucosamine dehydrogenase: GDR74_08225.
(2) UDP-N-acetyl-2-amino-2-deoxy-D-glucuronate <=> UDP-2-acetamido-2-deoxy-alpha-D-ribo-hex-3-uluronate. Reaction R10140. No gene is listed for this step.
(3) UDP-2-acetamido-2-deoxy-alpha-D-ribo-hex-3-uluronate <=> UDP-2-acetamido-3-amino-2,3-dideoxy-alpha-D-glucuronate. UDP-2-acetamido-2-deoxy-alpha-D-ribo-hex-3-uluronate + L-Glutamate <=> UDP-2-acetamido-3-amino-2,3-dideoxy-alpha-D-glucuronate + 2-Oxoglutarate (R10141, EC 2.6.1.98). Catalysed by UDP-2-acetamido-2-deoxy-ribo-hexuluronate aminotransferase: GDR74_08235.
(4) UDP-2-acetamido-3-amino-2,3-dideoxy-alpha-D-glucuronate <=> UDP-2,3-diacetamido-2,3-dideoxy-alpha-D-glucuronate. Acetyl-CoA + UDP-2-acetamido-3-amino-2,3-dideoxy-alpha-D-glucuronate <=> CoA + UDP-2,3-diacetamido-2,3-dideoxy-alpha-D-glucuronate (R10100, EC 2.3.1.201). Catalysed by UDP-2-acetamido-3-amino-2,3-dideoxy-glucuronate N-acetyltransferase: GDR74_08230.
(5) UDP-2,3-diacetamido-2,3-dideoxy-alpha-D-glucuronate <=> UDP-2,3-diacetamido-2,3-dideoxy-alpha-D-mannuronate (R09600, EC 5.1.3.23). Catalysed by UDP-GlcNAc3NAcA epimerase: GDR74_06705.

GABA (gamma-Aminobutyrate) shunt (module M00027, partly present)
(1) L-Glutamate <=> 4-Aminobutanoate. Reaction R00261. No gene is listed for this step.
(2) 4-Aminobutanoate <=> Succinate semialdehyde. 4-Aminobutanoate + 2-Oxoglutarate <=> Succinate semialdehyde + L-Glutamate (R01648, EC 2.6.1.19). Catalysed by 4-aminobutyrate aminotransferase / (S)-3-amino-2-methylpropionate transaminase / 5-aminovalerate transaminase: gabT.
(3) Succinate semialdehyde <=> Succinate. Succinate semialdehyde + NAD+ + H2O <=> Succinate + NADH + H+ (R00713, EC 1.2.1.16). Catalysed by succinate-semialdehyde dehydrogenase / glutarate-semialdehyde dehydrogenase: GDR74_00270, GDR74_00655, GDR74_15530. Alternatively: Succinate semialdehyde + NADP+ + H2O <=> Succinate + NADPH + H+ (R00714, EC 1.2.1.16, 1.2.1.79). Catalysed by succinate-semialdehyde dehydrogenase / glutarate-semialdehyde dehydrogenase: GDR74_00270, GDR74_00655, GDR74_15530.

Methionine degradation (module M00035, partly present)
(1) L-Methionine <=> S-Adenosyl-L-methionine. Orthophosphate + Diphosphate + S-Adenosyl-L-methionine <=> ATP + L-Methionine + H2O (R00177, EC 2.5.1.6). Catalysed by S-adenosylmethionine synthetase: GDR74_01155.
(2) S-Adenosyl-L-methionine <=> S-Adenosyl-L-homocysteine. S-Adenosyl-L-methionine + DNA cytosine <=> S-Adenosyl-L-homocysteine + 5-Methylcytosine in DNA (R04858, EC 2.1.1.37). Catalysed by DNA (cytosine-5)-methyltransferase 1: dcm (GDR74_04275).
(3) S-Adenosyl-L-homocysteine <=> L-Homocysteine. S-Adenosyl-L-homocysteine + H2O <=> Adenosine + L-Homocysteine (R00192, EC 3.13.2.1). Catalysed by adenosylhomocysteinase: GDR74_17865.
(4) L-Serine + L-Homocysteine <=> L-Cystathionine. Reaction R01290. No gene is listed for this step.

CMP-KDO biosynthesis, ribulose-5P => CMP-KDO (module M00063, partly present)
(1) D-Ribulose 5-phosphate <=> D-Arabinose 5-phosphate. D-Arabinose 5-phosphate <=> D-Ribulose 5-phosphate (R01530, EC 5.3.1.13). Catalysed by arabinose-5-phosphate isomerase: GDR74_03780.
(2) D-Arabinose 5-phosphate <=> 3-Deoxy-D-manno-octulosonate 8-phosphate. 3-Deoxy-D-manno-octulosonate 8-phosphate + Orthophosphate <=> Phosphoenolpyruvate + D-Arabinose 5-phosphate + H2O (R03254, EC 2.5.1.55). Catalysed by 2-dehydro-3-deoxyphosphooctonate aldolase (KDO 8-P synthase): kdsA (GDR74_09455).
(3) 3-Deoxy-D-manno-octulosonate 8-phosphate <=> 3-Deoxy-D-manno-octulosonate. Reaction R03350. No gene is listed for this step.
(4) 3-Deoxy-D-manno-octulosonate <=> CMP-3-deoxy-D-manno-octulosonate. CTP + 3-Deoxy-D-manno-octulosonate <=> Diphosphate + CMP-3-deoxy-D-manno-octulosonate (R03351, EC 2.7.7.38). Catalysed by 3-deoxy-manno-octulosonate cytidylyltransferase (CMP-KDO synthetase): GDR74_15085.

C1-unit interconversion, prokaryotes (module M00140, partly present)
(1) Tetrahydrofolate <=> 5,10-Methylenetetrahydrofolate. 5,10-Methylenetetrahydrofolate + Glycine + H2O <=> Tetrahydrofolate + L-Serine (R00945, EC 2.1.2.1). Catalysed by glycine hydroxymethyltransferase: GDR74_10360.
(2) 5,10-Methylenetetrahydrofolate <=> 5,10-Methenyltetrahydrofolate. 5,10-Methylenetetrahydrofolate + NADP+ <=> 5,10-Methenyltetrahydrofolate + NADPH (R01220, EC 1.5.1.5). Catalysed by methylenetetrahydrofolate dehydrogenase (NADP+) / methenyltetrahydrofolate cyclohydrolase: folD (GDR74_02475).
